One subsystem of Path2Models BMID000000140243, a genome-scale metabolic model of Legionella longbeachae serogroup 1 (strain NSW150): 21 reactions and 17 genes.
The model assigns no subsystems; reactions are grouped by the KEGG pathway of their KEGG reaction, so a group may be only a fragment of its pathway. Arrows are two-way because the pipeline did not curate directions.

reaction | equation | compartment | EC | gene rule | PMID
S-adenosyl-L-methionine:3-(all-trans-octaprenyl)benzene-1,2-diol 2-O-methyltransferase | H(+) + 2-methoxy-6-(all-trans-octaprenyl)phenol + S-adenosyl-L-homocysteine <=> S-adenosyl-L-methionine + 3-(all-trans-octaprenyl)benzene-1,2-diol | intracellular | 2.1.1.222, 2.1.1.64 | ubiG [LLO_1704] or MetaCyc_GJAR_1826_MONOMER | -
R04987 | 3-(all-trans-octaprenyl)benzene-1,2-diol + H2O + NADP(+) <=> H(+) + 2-octaprenylphenol + dioxygen + NADPH | intracellular | 1.14.13.- | ubiB [LLO_0143] or MetaCyc_GJAR_152_MONOMER | -
3-octaprenyl-4-hydroxybenzoate carboxy-lyase | H(+) + 4-hydroxy-3-octaprenylbenzoate <=> CO(2) + 2-octaprenylphenol | intracellular | 4.1.1.- | ubiD [LLO_0084] or LLO_RS15805 [LLO_3128] or MetaCyc_GJAR_91_MONOMER or MetaCyc_GJAR_3364_MONOMER | -
4-hydroxy-3-polyprenylbenzoate carboxy-lyase | H(+) + 4-Hydroxy-3-polyprenylbenzoate <=> CO(2) + 2-Polyprenylphenol | intracellular | 4.1.1.- | ubiD [LLO_0084] or LLO_RS15805 [LLO_3128] | -
2-polyprenylphenol,NADPH:oxygen oxidoreductase (6-hydroxylating) | H2O + NADP(+) + 2-Polyprenyl-6-hydroxyphenol <=> H(+) + dioxygen + 2-Polyprenylphenol + NADPH | intracellular | - | ubiB [LLO_0143] | -
4-Hydroxyphenylpyruvate:oxygen oxidoreductase (hydroxylating,decarboxylating) | CO(2) + homogentisate <=> 3-(4-hydroxyphenyl)pyruvate + dioxygen | intracellular | 1.13.11.27 | hppD [LLO_0602] or MetaCyc_GJAR_641_MONOMER | -
L-tyrosine:2-oxoglutarate aminotransferase | 2-oxoglutarate + L-tyrosine zwitterion <=> 3-(4-hydroxyphenyl)pyruvate + L-glutamate | intracellular | 2.6.1.1, 2.6.1.5, 2.6.1.57, 2.6.1.9 | LLO_RS16910 [LLO_3348] or hisC [LLO_1302] or hisC [LLO_1342] | -
R08775 | H2O + NADP(+) + 2-Polyprenyl-3-methyl-5-hydroxy-6-methoxy-1,4-benzoquinone <=> H(+) + dioxygen + NADPH + 2-Polyprenyl-3-methyl-6-methoxy-1,4-benzoquinone | intracellular | 1.14.13.- | coq7 [LLO_0058] | -
R08774 | S-adenosyl-L-homocysteine + 2-Polyprenyl-3-methyl-6-methoxy-1,4-benzoquinone <=> S-adenosyl-L-methionine + 2-Polyprenyl-6-methoxy-1,4-benzoquinone | intracellular | 2.1.1.201 | ubiE [LLO_0145] | -
R08773 | H2O + 2-Polyprenyl-6-methoxy-1,4-benzoquinone <=> dioxygen + 2-Polyprenyl-6-methoxyphenol | intracellular | 1.14.13.- | ubiH [LLO_3337] | -
S-adenosyl-L-methionine:3-polyprenylcatechol 1-O-methyltransferase | H(+) + S-adenosyl-L-homocysteine + 2-Polyprenyl-6-methoxyphenol <=> S-adenosyl-L-methionine + 2-Polyprenyl-6-hydroxyphenol | intracellular | 2.1.1.222 | ubiG [LLO_1704] | -
R08781 | S-adenosyl-L-homocysteine + Ubiquinone <=> S-adenosyl-L-methionine + 2-Polyprenyl-3-methyl-5-hydroxy-6-methoxy-1,4-benzoquinone | intracellular | 2.1.1.114, 2.1.1.64 | ubiG [LLO_1704] | -
R05614 | H(+) + S-adenosyl-L-homocysteine + Ubiquinone-8 <=> S-adenosyl-L-methionine + 5-hydroxy-6-methoxy-3-methyl-2-octaprenyl-1,4-benzoquinone | intracellular | 2.1.1.64 | ubiG [LLO_1704] | -
R06859 | H(+) + Phylloquinone + S-adenosyl-L-homocysteine <=> S-adenosyl-L-methionine + demethylphylloquinone | intracellular | 2.1.1.163 | ubiE [LLO_0145] | -
S-adenosyl-L-methione:demethylmenaquinone methyltransferase | H(+) + S-adenosyl-L-homocysteine + Menaquinone <=> S-adenosyl-L-methionine + 2-Demethylmenaquinone | intracellular | 2.1.1.163 | ubiE [LLO_0145] | -
methyltransferase | H(+) + S-adenosyl-L-homocysteine + 2-Octaprenyl-3-methyl-6-methoxy-1,4-benzoquinone <=> S-adenosyl-L-methionine + 6-methoxy-2-octaprenyl-1,4-benzoquinone | intracellular | 2.1.1.163, 2.1.1.201 | ubiE [LLO_0145] | -
R04989 | 2-methoxy-6-(all-trans-octaprenyl)phenol + dioxygen + NADPH <=> 6-methoxy-2-octaprenyl-1,4-benzoquinone + H2O + NADP(+) | intracellular | 1.14.13.- | ubiH [LLO_3337] | -
R04984 | H(+) + H2O + NADP(+) + 2-Hexaprenyl-3-methyl-5-hydroxy-6-methoxy-1,4-benzoquinone <=> H(+) + dioxygen + NADPH + 2-Hexaprenyl-3-methyl-6-methoxy-1,4-benzoquinone | intracellular | 1.14.13.- | coq7 [LLO_0058] | -
chorismate hydroxymutase | chorismate(2-) <=> isochorismate(2-) | intracellular | 5.4.4.2, 5.4.99.6 | - | -
Polyisopentenylpyrolinate:4-hydroxybenzoate nonaprenyltransferase | H(+) + diphosphate(3-) + 4-Hydroxy-3-polyprenylbenzoate <=> 4-hydroxybenzoate + all-trans-Polyprenyl diphosphate | intracellular | 2.5.1.-, 2.5.1.39 | ubiA [LLO_1788] | -
all-trans-octaprenyl-diphosphate:4-hydroxybenzoate 3-octaprenyltransferase | 4-hydroxybenzoate + all-trans-Octaprenyl diphosphate <=> diphosphate(3-) + 4-hydroxy-3-octaprenylbenzoate | intracellular | 2.5.1.-, 2.5.1.39 | ubiA [LLO_1788] or MetaCyc_GJAR_1911_MONOMER | -

Subsystem: Ubiquinone and other terpenoid-quinone biosynthesis